EMBL GEMs Enterococcus gilvus ATCC BAA 350, a genome-scale metabolic model of Enterococcus gilvus ATCC BAA 350: subsystems with one or two reactions
The model file names no subsystems; reactions are grouped by the subsystem or pathway that their identifiers have in BiGG, VMH, KEGG or MetaCyc, so a group may be only a fragment of its pathway.

1 2 Propanediol Catabolism
1. R Propane 1 2 diol dehydratase (12PPDRDH)
   (R)-Propane-1,2-diol → H2O + Propanal  (cytosol)

PHAs Metabolism
1. 3 Hydroxyacyl ACPCoA Transacylase (3HAACOAT60)
   (R)-3-Hydroxyhexanoyl-[acyl-carrier protein] + CoA ⇌ Acyl carrier protein + (R)-Hydroxyhexanoyl-CoA  (cytosol)
2. 3R  3 Hydroxyacyl CoANADP oxidoreductase (RHACOAR60), EC 1.1.1.36
   3-Oxohexanoyl-CoA + H+ + NADPH ⇌ NADP+ + (R)-Hydroxyhexanoyl-CoA  (cytosol)

Benzoate degradation
1. 3-oxoadipyl-CoA thiolase (3OXCOAT), EC 2.3.1.174
   CoA + 3-Oxoadipyl-CoA → Acetyl-CoA + Succinyl-CoA  (cytosol)
   Genes: WP_010781024.1

Carbohydrate Metabolism
1. Acetolactate decarboxylase (ACLDC), EC 4.1.1.5
   (S)-2-Acetolactate + H+ → CO2 + R Acetoin  (cytosol)
   Genes: WP_010780494.1

Vitamins & Cofactor Biosynthesis
1. [acyl-carrier-protein] phosphodiesterase (ACPpds), EC 3.1.4.14
   Acyl carrier protein + H2O → Apoprotein + H+ + Pantetheine 4'-phosphate  (cytosol)
   Genes: EGCR1_RS08685 [WP_010780142_1]

Alternate Carbon, Butanediol Metabolism
1. Acetoin dehydrogenase (ACTD2)
   CoA + NAD+ + R Acetoin → Acetaldehyde + Acetyl-CoA + H+ + NADH  (cytosol)
   Genes: WP_010778719.1 and EGCR1_RS17675 [WP_010778720_1] and WP_010778721.1 and WP_010782235.1

Pyruvate Met
1. Acylphosphatase (2) (ACYP_2), EC 3.6.1.7
   Acetyl phosphate + H2O → Acetate + H+ + Phosphate  (cytosol)
   Genes: WP_010781483.1

Nucleotides
1. Adenylate kinase (d form) (ADKd)
   DAMP + DATP ⇌ 2 DADP  (cytosol)
   Genes: WP_010782045.1

Murein Recycling
1. Murein lytic transglycosylase (murein4p4p) (periplasm) (MLTGY1pp)
   Two linked disacharide tetrapeptide murein units (uncrosslinked, middle of chain) → 2 N-Acetyl-D-glucosamine(anhydrous)N-Acetylmuramyl-tetrapeptide  (periplasm)
2. N-Acetyl-D-glucosamine(anhydrous)N-Acetylmuramyl-tetrapeptide amidase (periplasm) (AGM4PApp)
   N-Acetyl-D-glucosamine(anhydrous)N-Acetylmuramyl-tetrapeptide + H2O → L-alanine-D-glutamate-meso-2,6-diaminoheptanedioate-D-alanine + N-Acetyl-D-glucosamine(anhydrous)N-Acetylmuramic acid  (periplasm)

Purine metabolism (De novo)
1. Phosphoribosylaminoimidazole carboxylase  ATP dependent (AIRC1)
   5-amino-1-(5-phospho-D-ribosyl)imidazole + ATP + CO2 + H2O → 5-amino-1-(5-phospho-D-ribosyl)imidazole-4-carboxylate + ADP + 2 H+ + Phosphate  (cytosol)
   Genes: purE [WP_010780672_1] and WP_010780673.1

Stickland Reaction
1. D-alanine transaminase (ALATA_D), EC 2.6.1.21
   2-Oxoglutarate + D-Alanine ⇌ D-Glutamate + Pyruvate  (cytosol)
   Genes: WP_010781412.1

Redox Metabolism
1. Aldehyde dehydrogenase  formaldehyde  NAD (ALDD1), EC 1.2.1.46
   Formaldehyde + H2O + NAD+ → Formate + 2 H+ + NADH  (cytosol)
   Genes: WP_010782206.1

Purine metabolism
1. Allantoin transport in via proton symport (ALLTNt2r)
   Allantoin [extracellular space] + H+ [extracellular space] ⇌ Allantoin [cytosol] + H+ [cytosol]
   Genes: WP_010778681.1
2. Deoxyadenosine kinase (DADNK), EC 2.7.1.76
   ATP + Deoxyadenosine → ADP + DAMP + H+  (cytosol)
   Genes: EGCR1_RS14890 [WP_010779244_1]

Phenylalanine, tyrosine and tryptophan biosynthesis
1. Anthranilate synthase 2 (ANS2), EC 4.1.3.27
   Chorismate + Ammonium → Anthranilate + H+ + H2O + Pyruvate  (cytosol)
   Genes: WP_010779305.1 and WP_010779306.1

Urea cycle/amino group metabolism
1. Arginase (ARGN), EC 3.5.3.1
   L-Arginine + H2O → Ornithine + Urea  (cytosol)
   Genes: WP_010779470.1

ARG transport
1. Arginine/ornithine antiporter (ARGORNt7)
   Ornithine [cytosol] + L-Arginine [extracellular space] ⇌ L-Arginine [cytosol] + Ornithine [extracellular space]
   Genes: WP_010778534.1

Alanine, aspartate and glutamate metabolism
1. Aspartate 4-decarboxylase (ASP4DC), EC 4.1.1.12
   L-Aspartate + H+ → L-Alanine + CO2  (cytosol)
   Genes: WP_010778607.1
2. Serine-pyruvate aminotransferase (SPTc), EC 2.6.1.51
   Pyruvate + L-Serine ⇌ L-Alanine + Hydroxypyruvate  (cytosol)

Glycine, serine and threonine metabolism
1. Betaine-aldehyde dehydrogenase (BETALDHx), EC 1.2.1.8
   Betaine aldehyde + H2O + NAD+ → Glycine betaine + 2 H+ + NADH  (cytosol)
2. Glycine-cleavage complex (GCCa), EC 1.4.4.2
   Glycine + H+ + Lipoylprotein → CO2 + S Aminomethyldihydrolipoylprotein  (cytosol)

Other Amino Acid Metabolism
1. Choline dehydrogenase (CHOLD), EC 1.1.1.1
   Choline + NAD+ → Betaine aldehyde + H+ + NADH  (cytosol)
   Genes: WP_010779315.1 or WP_081633587.1

Alternate Carbon and Nitrogen source, Amines and Polyamines Metabolism
1. CHOLINE-SULFATASE-RXN (CHOLSH), EC 3.1.6.6
   H2O + Choline sulfate → Choline + H+ + Sulfate  (cytosol)
   Genes: WP_044926186.1

Polyprenyl Metabolism
1. Decaprenyl synthase (DPPS), EC 2.5.1.91
   Farnesyl diphosphate + 7 Isopentenyl diphosphate → 7 Diphosphate + All trans Decaprenyl diphosphate  (cytosol)
2. Undecaprenyl-diphosphate synthase (UDPDPS)
   Isopentenyl diphosphate + All trans Decaprenyl diphosphate → Diphosphate + Undecaprenyl diphosphate  (cytosol)
   Genes: EGCR1_RS07540 [WP_044926529_1]

Fatty acid synthesis
1. Fatty acid biosynthesis (n-C20:0) (FASC200ACP)
   3 H+ + Malonyl-[acyl-carrier protein] + 2 NADPH + Octadecanoyl-ACP (n-C18:0ACP) → Acyl carrier protein + CO2 + H2O + 2 NADP+ + Eicosanoyl-ACP (n-C20:0)  (cytosol)

Phosphate and sulfur
1. FMN dependent monooxygenase  taurine (FDMO4_1)
   O2 + Taurine + Flavin mononucleotide reduced → FMN + H+ + H2O + Sulfite + Aminoacetaldehyde  (cytosol)
2. Sulfite reductase  NADPH2 (SULR_1), EC 1.8.1.2
   4 H+ + 3 NADPH + Sulfite → 3 H2O + Hydrogen sulfide + 3 NADP+  (cytosol)
   Genes: WP_010780242.1

Energy Metabolism
1. Quinon:iron(III) oxidoreductase (FERIRDe)
   2 Fe3+ [extracellular space] + Ubiquinol [cytosol] → 2 Fe2+ [extracellular space] + 2 H+ [extracellular space] + Ubiquinone [cytosol]
2. NADH dehydrogenase (NADHDH)
   3 H+ [cytosol] + NADH [cytosol] + Ubiquinone [cytosol] → NAD+ [cytosol] + 2 H+ [extracellular space] + Ubiquinol [cytosol]
   Genes: WP_010780462.1 or WP_010780464.1

One carbon pool by folate
1. Glycine cleavage complex (GCCb), EC 2.1.2.10
   5,6,7,8-Tetrahydrofolate + S Aminomethyldihydrolipoylprotein → 5,10-Methylenetetrahydrofolate + Ammonium + Dihydrolipolprotein  (cytosol)

Glucan Metabolism
1. Glucan hydrolysis by beta-1,4- and beta-1,3 glucosidase (GLS)
   3 H2O + Beta-1,3/1,4-glucan (Barley, n=4, Glc beta1->3,4 Glc) → 4 D-Glucose  (cytosol)
   Genes: WP_010782302.1
2. Glucan hydrolysis by beta-1,4- and beta-1,3 glucosidase (GLS2)
   5 H2O + Beta-1,3/1,4-glucan (Barley, n=6, Glc beta1->3,4 Glc) → 6 D-Glucose  (cytosol)
   Genes: WP_010782302.1

Putative Transporters
1. 4-aminobutyrate/glutamate antiport (GLUABUTt7)
   4-Aminobutanoate [cytosol] + L-Glutamate [extracellular space] ⇌ L-Glutamate [cytosol] + 4-Aminobutanoate [extracellular space]
   Genes: WP_010781851.1

Glyoxylate and dicarboxylate metabolism
1. Glycolate oxidase (GLYCTO1), EC 1.1.3.15
   Glycolate + O2 → Glyoxylate + Hydrogen peroxide  (cytosol)
   Genes: WP_010779320.1
2. Glyoxylate oxidase (GLXO1)
   Glyoxylate + H2O + NAD+ → 2 H+ + NADH + Oxalate  (cytosol)
   Genes: WP_010782206.1

Glutathione metabolism
1. Glutathione peridoxase (GTHPi), EC 1.11.1.9
   2 Reduced glutathione + Hydrogen peroxide → Oxidized glutathione + 2 H2O  (cytosol)
   Genes: WP_010780331.1

Laminarine Metabolism
1. Laminaribiase (LMN2)
   H2O + Laminaribiose → 2 D-Glucose  (cytosol)
   Genes: WP_010782302.1

Mannitol Metabolism
1. Mannitol dehydrogenase (fructose) (MNLDH2), EC 1.1.1.67
   NAD+ + D-Mannitol → D-Fructose + H+ + NADH  (cytosol)
   Genes: WP_010781819.1
2. Mannitol dehydrogenase (MNLDHr), EC 1.1.1.255
   NAD+ + D-Mannitol ⇌ H+ + D-Mannose + NADH  (cytosol)
   Genes: WP_010781819.1

Sulfur metabolism
1. Metanesulfonate reductase  NADPH2 (MSULR), EC 1.8.2.2
   3 H2O + 3 NADP+ + Methanethiol ⇌ 4 H+ + Methanesulfonate + 3 NADPH  (cytosol)
2. Sulfite reductase (menaquinol) periplasmic (SULR2pp)
   3 Menaquinol 8 [cytosol] + 2 H+ [periplasm] + Sulfite [periplasm] → 3 Menaquinone 8 [cytosol] + 3 H2O [periplasm] + Hydrogen sulfide [periplasm]

Nicotinate and nicotinamide metabolism
1. NAPRTase (NAPRT), EC 2.4.2.11
   H+ + Nicotinate + 5-Phospho-alpha-D-ribose 1-diphosphate → Nicotinate D-ribonucleotide + Diphosphate  (cytosol)
   Genes: EGCR1_RS08735 [WP_010780131_1]

Biomass and maintenance functions
1. Nucleoside-triphosphatase (ATP) (NTP1), EC 3.6.4.9
   ATP + H2O → ADP + H+ + Phosphate  (cytosol)
   Genes: WP_010779624.1 or dnaK [WP_010780985_1] or WP_044926590.1
2. ATP maintenance requirement (ATPM), EC 3.6.1.15, 3.6.1.3, 3.6.1.5
   ATP + H2O → ADP + H+ + Phosphate  (cytosol)
   Genes: none (spontaneous)

Photorespiration/Glyoxylate Degredation
1. Oxalate decarboxylase (OXADC), EC 4.1.1.2
   H+ + Oxalate → CO2 + Formate  (cytosol)
   Genes: WP_010781919.1

Folate biosynthesis
1. PABB, EC 2.6.1.85
   Chorismate + Ammonium → 4-amino-4-deoxychorismate + H2O  (cytosol)

Propanoate metabolism
1. Propionyl-CoA carboxylase (PPCOAC), EC 6.4.1.3
   ATP + Bicarbonate + Propanoyl-CoA → ADP + H+ + (S)-Methylmalonyl-CoA + Phosphate  (cytosol)

Pyridoxine Metabolism
1. Pyridoxal oxidase (PYDXO), EC 1.4.3.5
   2 Hydrogen peroxide + Pyridoxamine → 2 H2O + Ammonium + 0.5 O2 + Pyridoxal  (cytosol)

ATP-driven transport
1. Raffinose transport via ABC system (import) (RAFFabc)
   ATP [cytosol] + H2O [cytosol] + Raffinose [extracellular space] → ADP [cytosol] + H+ [cytosol] + Phosphate [cytosol] + Raffinose [cytosol]
2. L-threonine transport via ABC system (THRabc)
   ATP [cytosol] + H2O [cytosol] + L-Threonine [extracellular space] → ADP [cytosol] + H+ [cytosol] + Phosphate [cytosol] + L-Threonine [cytosol]
   Genes: EGCR1_RS01590 [WP_010781577_1] and EGCR1_RS01585 [WP_010781578_1] and WP_010781579.1 and WP_010781580.1 and EGCR1_RS01570 [WP_010781581_1]

Raffinose Metabolism
1. Raffinose hydrolyzing enzyme (RAFH), EC 3.2.1.26
   H2O + Raffinose → D-Fructose + Melibiose  (cytosol)
   Genes: WP_010778664.1 or WP_010781044.1 or WP_010781047.1

Alternate Carbon source
1. Raffinose hydrolase (RAFHpp), EC 3.2.1.26
   H2O + Raffinose → D-Fructose + Melibiose  (periplasm)
   Genes: WP_010778664.1

Pentose and glucuronate interconversions
1. Ribitol transport in via proton symporter (Rbtt2)
   H+ [extracellular space] + Ribitol [extracellular space] → H+ [cytosol] + Ribitol [cytosol]
2. Ribitol dehydrogenase (RBTDG), EC 1.1.1.56
   NAD+ + Ribitol ⇌ H+ + NADH + D-Ribulose  (cytosol)
   Genes: WP_010779140.1

Secondary transporters
1. D sorbitol transport in via proton symport (SBTt2)
   H+ [extracellular space] + D-Sorbitol [extracellular space] → H+ [cytosol] + D-Sorbitol [cytosol]
   Genes: WP_016250219.1

Oxidoreduction of electron transfer metabolites
1. Succinyl-coA reductase (NADPH) (SSCOARy), EC 1.2.1.76
   H+ + NADPH + Succinyl-CoA ⇌ CoA + NADP+ + Succinic semialdehyde  (cytosol)
   Genes: WP_010779712.1

Lipopolysaccharide biosynthesis
1. DTDP-4-dehydrorhamnose reductase (TDPDRRr), EC 1.1.1.133
   DTDP-L-rhamnose + NADP+ ⇌ DTDP-4-dehydro-6-deoxy-L-mannose + H+ + NADPH  (cytosol)
   Genes: WP_010780251.1

Glycine, serine, alanine, and threonine metabolism
1. L-allo-Threonine Aldolase (THRA2i), EC 4.1.2.5
   L-Allo-threonine → Acetaldehyde + Glycine  (cytosol)
   Genes: WP_010780157.1
2. Threonine aldolase (THRAi), EC 4.1.2.5
   L-Threonine → Acetaldehyde + Glycine  (cytosol)
   Genes: WP_010779821.1 or WP_010780157.1

Nucleotide interconversion
1. TMDSf, EC 2.1.1.45
   DUMP + Reduced FMN + 5,10-Methylenetetrahydrofolate → DTMP + FMN + 5,6,7,8-Tetrahydrofolate  (cytosol)

Thiamine metabolism
1. Thiaminase (TMN), EC 3.5.99.2
   H2O + Thiamin → 4-Amino-5-hydroxymethyl-2-methylpyrimidine + 4-Methyl-5-(2-hydroxyethyl)-thiazole + H+  (cytosol)

Tryptophan metabolism
1. Tryptophan transaminase (TRPTA), EC 2.6.1.27
   2-Oxoglutarate + L-Tryptophan ⇌ L-Glutamate + Indolepyruvate  (cytosol)
   Genes: EGCR1_RS16290 [WP_010778981_1] or WP_010780688.1

Aminosugar metabolism
1. UDP-N-acetyl-D-glucosamine 2-epimerase (Hydrolysis) (UAG2EMA), EC 5.1.3.7
   H2O + UDP-N-acetyl-D-glucosamine → N-Acetyl-D-mannosamine + H+ + UDP  (cytosol)
   Genes: WP_010779475.1

Xylan Metabolism
1. Exo-xylosidase (XYLOS2)
   2 H2O + Xylotriose ⇌ 3 D-Xylose  (cytosol)
   Genes: WP_010782302.1
2. Exo-xylosidase (XYLOS3)
   H2O + Xylobiose ⇌ 2 D-Xylose  (cytosol)
   Genes: WP_010782302.1